Keratan sulfate biosynthesis in Homo sapiens
Subsystem of m2GEM (ssbio/Alveolar-Macrophage), a genome-scale metabolic model of Homo sapiens. It holds 59 reactions and 21 genes.

1. MAR07335, EC 2.4.99.6
   CMP-N-acetylneuraminate + l2fn2m2masn => CMP + H+ + keratan sulfate I biosynthesis, precursor 1  (Golgi apparatus)
   Genes: ST3GAL4 or ST3GAL3

2. MAR07336
   keratan sulfate I biosynthesis, precursor 1 + UDP-N-acetylglucosamine => H+ + keratan sulfate I biosynthesis, precursor 2 + UDP  (Golgi apparatus)
   Genes: B3GNT7 or B3GNT2 or B4GAT1 or QTGAL or B3GNT4 or B3GNT8 or B3GNT3

3. MAR07337
   keratan sulfate I biosynthesis, precursor 2 + UDP-galactose => H+ + keratan sulfate I biosynthesis, precursor 3 + UDP  (Golgi apparatus)
   Genes: B4GALT1 or B4GALT2 or B4GALT5 or B4GALT3

4. MAR07338
   keratan sulfate I biosynthesis, precursor 3 + UDP-N-acetylglucosamine => H+ + keratan sulfate I biosynthesis, precursor 4 + UDP  (Golgi apparatus)
   Genes: B3GNT7 or B3GNT2 or B4GAT1 or QTGAL or B3GNT4 or B3GNT8 or B3GNT3

5. MAR07339, EC 2.8.2.-
   keratan sulfate I biosynthesis, precursor 4 + PAPS => H+ + keratan sulfate I biosynthesis, precursor 5 + PAP  (Golgi apparatus)
   Genes: CHST5 or CHST4 or CHST2 or CHST6

6. MAR07340
   keratan sulfate I biosynthesis, precursor 5 + UDP-galactose => H+ + keratan sulfate I biosynthesis, precursor 6 + UDP  (Golgi apparatus)
   Genes: B4GALT1 or B4GALT2 or B4GALT5 or B4GALT3

7. MAR07341
   keratan sulfate I biosynthesis, precursor 6 + UDP-N-acetylglucosamine => H+ + keratan sulfate I biosynthesis, precursor 7 + UDP  (Golgi apparatus)
   Genes: B3GNT7 or B3GNT2 or B4GAT1 or QTGAL or B3GNT4 or B3GNT8 or B3GNT3

8. MAR07342, EC 2.8.2.-
   keratan sulfate I biosynthesis, precursor 7 + PAPS => H+ + keratan sulfate I biosynthesis, precursor 8 + PAP  (Golgi apparatus)
   Genes: CHST5 or CHST4 or CHST2 or CHST6

9. MAR07343
   keratan sulfate I biosynthesis, precursor 8 + UDP-galactose => H+ + keratan sulfate I biosynthesis, precursor 9 + UDP  (Golgi apparatus)
   Genes: B4GALT1 or B4GALT2 or B4GALT5 or B4GALT3

10. MAR07344
   keratan sulfate I biosynthesis, precursor 9 + UDP-N-acetylglucosamine => H+ + keratan sulfate I biosynthesis, precursor 10 + UDP  (Golgi apparatus)
   Genes: B3GNT7 or B3GNT2 or B4GAT1 or QTGAL or B3GNT4 or B3GNT8 or B3GNT3

11. MAR07345, EC 2.8.2.-
   keratan sulfate I biosynthesis, precursor 10 + PAPS => H+ + keratan sulfate I biosynthesis, precursor 11 + PAP  (Golgi apparatus)
   Genes: CHST5 or CHST4 or CHST2 or CHST6

12. MAR07346
   keratan sulfate I biosynthesis, precursor 11 + UDP-galactose => H+ + keratan sulfate I biosynthesis, precursor 12 + UDP  (Golgi apparatus)
   Genes: B4GALT1 or B4GALT2 or B4GALT5 or B4GALT3

13. MAR07347
   keratan sulfate I biosynthesis, precursor 12 + UDP-N-acetylglucosamine => H+ + keratan sulfate I biosynthesis, precursor 13 + UDP  (Golgi apparatus)
   Genes: B3GNT7 or B3GNT2 or B4GAT1 or QTGAL or B3GNT4 or B3GNT8 or B3GNT3

14. MAR07348, EC 2.8.2.-
   keratan sulfate I biosynthesis, precursor 13 + PAPS => H+ + keratan sulfate I biosynthesis, precursor 14 + PAP  (Golgi apparatus)
   Genes: CHST5 or CHST4 or CHST2 or CHST6

15. MAR07349
   keratan sulfate I biosynthesis, precursor 14 + UDP-galactose => H+ + keratan sulfate I biosynthesis, precursor 15 + UDP  (Golgi apparatus)
   Genes: B4GALT1 or B4GALT2 or B4GALT5 or B4GALT3

16. MAR07350
   keratan sulfate I biosynthesis, precursor 15 + UDP-N-acetylglucosamine => H+ + keratan sulfate I biosynthesis, precursor 16 + UDP  (Golgi apparatus)
   Genes: B3GNT7 or B3GNT2 or B4GAT1 or QTGAL or B3GNT4 or B3GNT8 or B3GNT3

17. MAR07351, EC 2.8.2.-
   keratan sulfate I biosynthesis, precursor 16 + PAPS => H+ + keratan sulfate I biosynthesis, precursor 17 + PAP  (Golgi apparatus)
   Genes: CHST5 or CHST4 or CHST2 or CHST6

18. MAR07352
   keratan sulfate I biosynthesis, precursor 17 + UDP-galactose => H+ + keratan sulfate I biosynthesis, precursor 18 + UDP  (Golgi apparatus)
   Genes: B4GALT1 or B4GALT2 or B4GALT5 or B4GALT3

19. MAR07353
   keratan sulfate I biosynthesis, precursor 18 + UDP-N-acetylglucosamine => H+ + keratan sulfate I biosynthesis, precursor 19 + UDP  (Golgi apparatus)
   Genes: B3GNT7 or B3GNT2 or B4GAT1 or QTGAL or B3GNT4 or B3GNT8 or B3GNT3

20. MAR07354, EC 2.8.2.-
   keratan sulfate I biosynthesis, precursor 19 + PAPS => H+ + keratan sulfate I biosynthesis, precursor 20 + PAP  (Golgi apparatus)
   Genes: CHST5 or CHST4 or CHST2 or CHST6

21. MAR07355
   keratan sulfate I biosynthesis, precursor 20 + UDP-galactose => H+ + keratan sulfate I biosynthesis, precursor 21 + UDP  (Golgi apparatus)
   Genes: B4GALT1 or B4GALT2 or B4GALT5 or B4GALT3

22. MAR07356
   keratan sulfate I biosynthesis, precursor 21 + UDP-N-acetylglucosamine => H+ + keratan sulfate I biosynthesis, precursor 22 + UDP  (Golgi apparatus)
   Genes: B3GNT7 or B3GNT2 or B4GAT1 or QTGAL or B3GNT4 or B3GNT8 or B3GNT3

23. MAR07357, EC 2.8.2.-
   keratan sulfate I biosynthesis, precursor 22 + PAPS => H+ + keratan sulfate I biosynthesis, precursor 23 + PAP  (Golgi apparatus)
   Genes: CHST5 or CHST4 or CHST2 or CHST6

24. MAR07358
   keratan sulfate I biosynthesis, precursor 23 + UDP-galactose => H+ + keratan sulfate I biosynthesis, precursor 24 + UDP  (Golgi apparatus)
   Genes: B4GALT1 or B4GALT2 or B4GALT5 or B4GALT3

25. MAR07359
   keratan sulfate I biosynthesis, precursor 24 + UDP-N-acetylglucosamine => H+ + keratan sulfate I biosynthesis, precursor 25 + UDP  (Golgi apparatus)
   Genes: B3GNT7 or B3GNT2 or B4GAT1 or QTGAL or B3GNT4 or B3GNT8 or B3GNT3

26. MAR07360, EC 2.8.2.-
   keratan sulfate I biosynthesis, precursor 25 + PAPS => H+ + keratan sulfate I biosynthesis, precursor 26 + PAP  (Golgi apparatus)
   Genes: CHST5 or CHST4 or CHST2 or CHST6

27. MAR07361
   keratan sulfate I biosynthesis, precursor 26 + UDP-galactose => H+ + keratan sulfate I biosynthesis, precursor 27 + UDP  (Golgi apparatus)
   Genes: B4GALT1 or B4GALT2 or B4GALT5 or B4GALT3

28. MAR07362
   keratan sulfate I biosynthesis, precursor 27 + UDP-N-acetylglucosamine => H+ + keratan sulfate I biosynthesis, precursor 28 + UDP  (Golgi apparatus)
   Genes: B3GNT7 or B3GNT2 or B4GAT1 or QTGAL or B3GNT4 or B3GNT8 or B3GNT3

29. MAR07363, EC 2.8.2.-
   keratan sulfate I biosynthesis, precursor 28 + PAPS => H+ + keratan sulfate I biosynthesis, precursor 29 + PAP  (Golgi apparatus)
   Genes: CHST5 or CHST4 or CHST2 or CHST6

30. MAR07364
   keratan sulfate I biosynthesis, precursor 29 + UDP-galactose => H+ + keratan sulfate I biosynthesis, precursor 30 + UDP  (Golgi apparatus)
   Genes: B4GALT1 or B4GALT2 or B4GALT5 or B4GALT3

31. MAR07365
   keratan sulfate I biosynthesis, precursor 30 + UDP-N-acetylglucosamine => H+ + keratan sulfate I biosynthesis, precursor 31 + UDP  (Golgi apparatus)
   Genes: B3GNT7 or B3GNT2 or B4GAT1 or QTGAL or B3GNT4 or B3GNT8 or B3GNT3

32. MAR07366, EC 2.8.2.-
   keratan sulfate I biosynthesis, precursor 31 + PAPS => H+ + keratan sulfate I biosynthesis, precursor 32 + PAP  (Golgi apparatus)
   Genes: CHST5 or CHST4 or CHST2 or CHST6

33. MAR07367
   keratan sulfate I biosynthesis, precursor 32 + UDP-galactose => H+ + keratan sulfate I biosynthesis, precursor 33 + UDP  (Golgi apparatus)
   Genes: B4GALT1 or B4GALT2 or B4GALT5 or B4GALT3

34. MAR07368
   keratan sulfate I biosynthesis, precursor 33 + UDP-N-acetylglucosamine => H+ + keratan sulfate I biosynthesis, precursor 34 + UDP  (Golgi apparatus)
   Genes: B3GNT7 or B3GNT2 or B4GAT1 or QTGAL or B3GNT4 or B3GNT8 or B3GNT3

35. MAR07369, EC 2.8.2.-
   keratan sulfate I biosynthesis, precursor 34 + PAPS => H+ + keratan sulfate I biosynthesis, precursor 35 + PAP  (Golgi apparatus)
   Genes: CHST5 or CHST4 or CHST2 or CHST6

36. MAR07370
   keratan sulfate I biosynthesis, precursor 35 + UDP-galactose => H+ + keratan sulfate I biosynthesis, precursor 36 + UDP  (Golgi apparatus)
   Genes: B4GALT1 or B4GALT2 or B4GALT5 or B4GALT3

37. MAR07371, EC 2.8.2.17, 2.8.2.21
   keratan sulfate I biosynthesis, precursor 36 + PAPS => H+ + keratan sulfate I + PAP  (Golgi apparatus)
   Genes: CHST3 or CHST1

38. MAR07442, EC 2.4.99.4
   CMP-N-acetylneuraminate + core 2 => CMP + H+ + keratan sulfate II biosynthesis, precursor 1  (Golgi apparatus)
   Genes: ST3GAL1 or ST3GAL4 or ST3GAL2

39. MAR07443
   keratan sulfate II biosynthesis, precursor 1 + UDP-galactose => H+ + keratan sulfate II biosynthesis, precursor 2 + UDP  (Golgi apparatus)
   Genes: B4GALT1 or B4GALT2 or B4GALT5 or B4GALT3

40. MAR07444
   keratan sulfate II biosynthesis, precursor 2 + UDP-N-acetylglucosamine => H+ + keratan sulfate II biosynthesis, precursor 3 + UDP  (Golgi apparatus)
   Genes: B3GNT7 or B3GNT2 or B4GAT1 or QTGAL or B3GNT4 or B3GNT8 or B3GNT3

41. MAR07445
   keratan sulfate II biosynthesis, precursor 3 + UDP-galactose => H+ + keratan sulfate II biosynthesis, precursor 4 + UDP  (Golgi apparatus)
   Genes: B4GALT1 or B4GALT2 or B4GALT5 or B4GALT3

42. MAR07446
   keratan sulfate II biosynthesis, precursor 4 + UDP-N-acetylglucosamine => H+ + keratan sulfate II biosynthesis, precursor 5 + UDP  (Golgi apparatus)
   Genes: B3GNT7 or B3GNT2 or B4GAT1 or QTGAL or B3GNT4 or B3GNT8 or B3GNT3

43. MAR07447, EC 2.8.2.-
   keratan sulfate II biosynthesis, precursor 5 + PAPS => H+ + keratan sulfate II biosynthesis, precursor 6 + PAP  (Golgi apparatus)
   Genes: CHST5 or CHST4 or CHST2 or CHST6

44. MAR07448
   keratan sulfate II biosynthesis, precursor 6 + UDP-galactose => H+ + keratan sulfate II biosynthesis, precursor 7 + UDP  (Golgi apparatus)
   Genes: B4GALT1 or B4GALT2 or B4GALT5 or B4GALT3

45. MAR07449
   keratan sulfate II biosynthesis, precursor 7 + UDP-N-acetylglucosamine => H+ + keratan sulfate II biosynthesis, precursor 8 + UDP  (Golgi apparatus)
   Genes: B3GNT7 or B3GNT2 or B4GAT1 or QTGAL or B3GNT4 or B3GNT8 or B3GNT3

46. MAR07450, EC 2.8.2.-
   keratan sulfate II biosynthesis, precursor 8 + PAPS => H+ + keratan sulfate II biosynthesis, precursor 9 + PAP  (Golgi apparatus)
   Genes: CHST5 or CHST4 or CHST2 or CHST6

47. MAR07451
   keratan sulfate II biosynthesis, precursor 9 + UDP-galactose => H+ + keratan sulfate II biosynthesis, precursor 10 + UDP  (Golgi apparatus)
   Genes: B4GALT1 or B4GALT2 or B4GALT5 or B4GALT3

48. MAR07452, EC 2.8.2.17, 2.8.2.21
   keratan sulfate II biosynthesis, precursor 10 + PAPS => H+ + keratan sulfate II (core 2-linked) + PAP  (Golgi apparatus)
   Genes: CHST3 or CHST1

49. MAR07471
   core 4 + 2 UDP-galactose => 2 H+ + keratan sulfate II (core 4-linked), biosynthesis, precursor 1 + 2 UDP  (Golgi apparatus)
   Genes: B4GALT1 or B4GALT2 or B4GALT5 or B4GALT3

50. MAR07472, EC 2.4.99.4
   CMP-N-acetylneuraminate + keratan sulfate II (core 4-linked), biosynthesis, precursor 1 => CMP + H+ + keratan sulfate II (core 4-linked), biosynthesis, precursor 2  (Golgi apparatus)
   Genes: ST3GAL1 or ST3GAL4 or ST3GAL2

51. MAR07473
   keratan sulfate II (core 4-linked), biosynthesis, precursor 2 + UDP-N-acetylglucosamine => H+ + keratan sulfate II (core 4-linked), biosynthesis, precursor 3 + UDP  (Golgi apparatus)
   Genes: B3GNT7 or B3GNT2 or B4GAT1 or QTGAL or B3GNT4 or B3GNT8 or B3GNT3

52. MAR07474
   keratan sulfate II (core 4-linked), biosynthesis, precursor 3 + UDP-galactose => H+ + keratan sulfate II (core 4-linked), biosynthesis, precursor 4 + UDP  (Golgi apparatus)
   Genes: B4GALT1 or B4GALT2 or B4GALT5 or B4GALT3

53. MAR07475
   keratan sulfate II (core 4-linked), biosynthesis, precursor 4 + UDP-N-acetylglucosamine => H+ + keratan sulfate II (core 4-linked), biosynthesis, precursor 5 + UDP  (Golgi apparatus)
   Genes: B3GNT7 or B3GNT2 or B4GAT1 or QTGAL or B3GNT4 or B3GNT8 or B3GNT3

54. MAR07476, EC 2.8.2.-
   keratan sulfate II (core 4-linked), biosynthesis, precursor 5 + PAPS => H+ + keratan sulfate II (core 4-linked), biosynthesis, precursor 6 + PAP  (Golgi apparatus)
   Genes: CHST5 or CHST4 or CHST2 or CHST6

55. MAR07477
   keratan sulfate II (core 4-linked), biosynthesis, precursor 6 + UDP-galactose => H+ + keratan sulfate II (core 4-linked), biosynthesis, precursor 7 + UDP  (Golgi apparatus)
   Genes: B4GALT1 or B4GALT2 or B4GALT5 or B4GALT3

56. MAR07478
   keratan sulfate II (core 4-linked), biosynthesis, precursor 7 + UDP-N-acetylglucosamine => H+ + keratan sulfate II (core 4-linked), biosynthesis, precursor 8 + UDP  (Golgi apparatus)
   Genes: B3GNT7 or B3GNT2 or B4GAT1 or QTGAL or B3GNT4 or B3GNT8 or B3GNT3

57. MAR07479, EC 2.8.2.-
   keratan sulfate II (core 4-linked), biosynthesis, precursor 8 + PAPS => H+ + keratan sulfate II (core 4-linked), biosynthesis, precursor 9 + PAP  (Golgi apparatus)
   Genes: CHST5 or CHST4 or CHST2 or CHST6

58. MAR07480
   keratan sulfate II (core 4-linked), biosynthesis, precursor 9 + UDP-galactose => H+ + keratan sulfate II (core 4-linked), biosynthesis, precursor 10 + UDP  (Golgi apparatus)
   Genes: B4GALT1 or B4GALT2 or B4GALT5 or B4GALT3

59. MAR07481, EC 2.8.2.17, 2.8.2.21
   keratan sulfate II (core 4-linked), biosynthesis, precursor 10 + PAPS => H+ + keratan sulfate II (core 4-linked) + PAP  (Golgi apparatus)
   Genes: CHST3 or CHST1

Genes: ST3GAL4, ST3GAL3, B3GNT7, B3GNT2, B4GAT1, QTGAL, B3GNT4, B3GNT8, B3GNT3, B4GALT1, B4GALT2, B4GALT5, B4GALT3, CHST5, CHST4, CHST2, CHST6, CHST3, CHST1, ST3GAL1, ST3GAL2